Reactions with no subsystem in Dorea formicigenerans ATCC 27755 (part 2 of 2)
Subsystem of Generated by homology with MetaCyc database (JunGeng/Microbiota-D3), a genome-scale metabolic model of Dorea formicigenerans ATCC 27755. It holds 225 reactions and 248 genes.

108. 16S rRNA m62A1518,m62A1519 dimethyltransferase (RXN-11633), EC 2.1.1.182
   16S-rRNA-adenine1518-adenine1519 + 4 S-Adenosyl-L-methionine => 16S-rRNA-N6-dimethyladenine1518-1519 + 4 S-adenosyl-L-homocysteine + 4 H+  (system)
   Genes: rsmA [WP_005331837.1]

109. 23S rRNA m5U747 methyltransferase (RXN-11600), EC 2.1.1.189
   23S-rRNA-uracil-747 + S-Adenosyl-L-methionine => 23S-rRNA-5-methyluracil747 + S-adenosyl-L-homocysteine + H+  (system)
   Genes: rlmD [WP_005335646.1]

110. cobinamide ABC transporter (TRANS-RXN-296)
   ATP + H2O => ADP + H+ + phosphate  (system)
   Genes: NQ560_RS10565 [WP_005334153.1]

111. 16S rRNA m4C1402 methyltransferase (RXN-11638), EC 2.1.1.199
   16S rRNA cytosine + S-Adenosyl-L-methionine => 16S-rRNA-N4-methylcytidine1402 + S-adenosyl-L-homocysteine + H+  (system)
   Genes: rsmH [WP_005331632.1] or rsmH [WP_005335670.1]

112. 16S rRNA m5C967 methyltransferase (RXN-11591), EC 2.1.1.176
   16S-rRNA-cytosine967 + S-Adenosyl-L-methionine => 16S-rRNA-5-O-methylcytosine967 + S-adenosyl-L-homocysteine + H+  (system)
   Genes: rsmB [WP_005334347.1]

113. 23S rRNA m2A2503 methyltransferase (RXN-11586), EC 2.1.1.192
   23S-rRNA-adenine-2503 + 2 Reduced-2Fe-2S-Ferredoxins + 2 S-Adenosyl-L-methionine => 23S-rRNA-2-methyladenine2503 + S-adenosyl-L-homocysteine + 5'-deoxyadenosine + L-methionine + 2 Oxidized-2Fe-2S-Ferredoxins  (system)
   Genes: rlmN [WP_005334345.1]

114. lanthionine ABC transporter (TRANS-RXN0-513)
   ATP + H2O => ADP + H+ + phosphate  (system)
   Genes: NQ560_RS09170 [WP_005331259.1] or NQ560_RS09175 [WP_005331261.1] or NQ560_RS09180 [WP_005331262.1] or NQ560_RS02025 [WP_005332292.1] or NQ560_RS11215 [WP_005334387.1] or WP_040015685.1

115. 23S rRNA m5U1939 methyltransferase (RXN-11601), EC 2.1.1.190
   23S-rRNA-uracil-1939 + S-Adenosyl-L-methionine => 23S-rRNA 5-methyluridine + S-adenosyl-L-homocysteine + H+  (system)
   Genes: rlmD [WP_005335513.1] or rlmD [WP_040015223.1]

116. 16S rRNA m7G527 methyltransferase (RXN-11578), EC 2.1.1.170
   16S-rRNA-guanine-527 + S-Adenosyl-L-methionine => 16S-rRNA-N7-methylguanine527 + S-adenosyl-L-homocysteine  (system)
   Genes: rsmG [WP_005334703.1]

117. putative inorganic phosphate export protein (TRANS-RXN0-470)
   =>
   Genes: NQ560_RS06810 [WP_040015470.1]

118. 16S rRNA m3U1498 methyltransferase (RXN-11598), EC 2.1.1.193
   16S rRNA uracil + S-Adenosyl-L-methionine => 16S rRNA containing N3-methylated uridine + S-adenosyl-L-homocysteine + H+  (system)
   Genes: NQ560_RS05900 [WP_005331692.1]

119. Cd2+:H+ antiporter (TRANS-RXN0-244)
   <=>
   Genes: NQ560_RS13320 [WP_040015500.1]

120. 16S rRNA (cytidine1409-2'-O)-methyltransferase (RXN-12462), EC 2.1.1.227
   16S-rRNA-cytidine1409 + S-Adenosyl-L-methionine => 16S-rRNA-2-O-methylcytidine1409 + S-adenosyl-L-homocysteine + H+  (system)
   Genes: NQ560_RS08480 [WP_005330246.1]

121. 23S rRNA 2'-O-ribose G2251 methyltransferase (RXN-11588), EC 2.1.1.185
   23S-rRNA-guanine-2551 + S-Adenosyl-L-methionine => 2-O-methylguanosine2251 in 23S rRNA + S-adenosyl-L-homocysteine + H+  (system)
   Genes: rlmB [WP_005331454.1]

122. 23S rRNA m2G2445 methyltransferase (RXN-11574), EC 2.1.1.173
   23S-rRNA-guanine-2445 + S-Adenosyl-L-methionine => 23S-RRNA-N2-METHYLGUANINE2445 + S-adenosyl-L-homocysteine + H+  (system)
   Genes: NQ560_RS00880 [WP_040015381.1]

123. 23S rRNA (cytidine1920-2'-O)-methyltransferase (RXN-12463), EC 2.1.1.226
   23S-rRNA-cytidine-1920 + S-Adenosyl-L-methionine => 23S-rRNA-2-O-methylcytidine1920 + S-adenosyl-L-homocysteine + H+  (system)
   Genes: NQ560_RS08480 [WP_005330246.1]

124. formate transporter (TRANS-RXN-1)
   <=>
   Genes: NQ560_RS01945 [WP_005332316.1]

125. N-acetyl-DL-methionine transport (TRANS-RXN0-510)
   ATP + H2O => ADP + H+ + phosphate  (system)
   Genes: NQ560_RS13155 [WP_005333335.1] or ftsE [WP_005334486.1] or NQ560_RS02765 [WP_005335989.1]

126. transport of beta-D-galactofuranose (TRANS-RXN0-492)
   ATP + H2O => ADP + H+ + phosphate  (system)
   Genes: NQ560_RS02145 [WP_005332249.1] or NQ560_RS02140 [WP_005332252.1] or NQ560_RS02115 [WP_005332262.1] or NQ560_RS02130 [WP_040015415.1] or NQ560_RS02135 [WP_052302919.1]

127. transport of L-valine (ABC-36-RXN), EC 7.4.2.2
   ATP + H2O => ADP + H+ + phosphate  (system)
   Genes: NQ560_RS03430 [WP_005330892.1] or NQ560_RS03440 [WP_005330896.1] or NQ560_RS03445 [WP_005330898.1] or NQ560_RS03435 [WP_040015285.1]

128. transport of adenine (TRANS-RXN0-447)
   <=>
   Genes: NQ560_RS02235 [WP_005332204.1]

129. maltose ABC transporter (ABC-16-RXN), EC 7.5.2.1
   ATP + H2O => ADP + H+ + phosphate  (system)
   Genes: NQ560_RS12070 [WP_005333781.1] or NQ560_RS04495 [WP_005335318.1]

130. Fe2+ transporter (TRANS-RXN-8)
   =>
   Genes: feoB [WP_005330364.1] or feoB [WP_005334232.1]

131. S-sulfocysteine:H+ symporter (TRANS-RXN-330)
   <=>
   Genes: NQ560_RS01285 [WP_005332073.1]

132. L-phenylalanine transport;transport of L-phenylalanine (TRANS-RXN-312), EC 7.4.2.2
   ATP + H2O => ADP + H+ + phosphate  (system)
   Genes: NQ560_RS03430 [WP_005330892.1] or NQ560_RS03440 [WP_005330896.1] or NQ560_RS03445 [WP_005330898.1] or NQ560_RS03425 [WP_040015271.1] or NQ560_RS03435 [WP_040015285.1]

133. D-cystine:H+ symporter (TRANS-RXN0-616)
   <=>
   Genes: NQ560_RS01285 [WP_005332073.1]

134. branched chain amino acid transporter BrnQ (TRANS-RXN-126)
   <=>
   Genes: WP_040015281.1

135. transport of D-xylose (ABC-33-RXN)
   ATP + H2O => ADP + H+ + phosphate  (system)
   Genes: NQ560_RS00670 [WP_005331909.1]

136. transport of L-glutamate (ABC-13-RXN), EC 7.4.2.1
   ATP + H2O => ADP + H+ + phosphate  (system)
   Genes: NQ560_RS12390 [WP_005333657.1]

137. Zn2+:H+ antiporter (TRANS-RXN0-200)
   <=>
   Genes: NQ560_RS13320 [WP_040015500.1]

138. L-cystine ABC transporter (TRANS-RXN0-593)
   ATP + H2O => ADP + H+ + phosphate  (system)
   Genes: NQ560_RS09170 [WP_005331259.1] or NQ560_RS09175 [WP_005331261.1] or NQ560_RS09180 [WP_005331262.1] or NQ560_RS02025 [WP_005332292.1] or NQ560_RS11215 [WP_005334387.1] or WP_040015685.1

139. transport of L-aspartate;L-aspartate:H+ symporter;aspartate transport (TRANS-RXN-122A)
   <=>
   Genes: WP_005334110.1 or NQ560_RS10625 [WP_005334178.1]

140. maltotriose ABC transporter (TRANS-RXN0-503), EC 7.5.2.1
   ATP + H2O => ADP + H+ + phosphate  (system)
   Genes: NQ560_RS12070 [WP_005333781.1] or NQ560_RS04495 [WP_005335318.1]

141. Transport of a dipeptide (ABC-8-RXN)
   ATP + H2O => ADP + H+ + phosphate  (system)
   Genes: NQ560_RS08385 [WP_005330295.1] or NQ560_RS13220 [WP_005333312.1] or NQ560_RS13200 [WP_005333320.1]

142. transport of D-ribose (ABC-28-RXN)
   ATP + H2O => ADP + H+ + phosphate  (system)
   Genes: NQ560_RS09070 [WP_040015304.1] or NQ560_RS00675 [WP_040015372.1]

143. transport of L-aspartate (TRANS-RXN0-222), EC 7.4.2.1
   ATP + H2O => ADP + H+ + phosphate  (system)
   Genes: NQ560_RS12390 [WP_005333657.1]

144. cystine/glutamate antiport (TRANS-RXN-211)
   =>
   Genes: NQ560_RS08415 [WP_005330285.1]
   Evidence: PMID 18181196

145. D-glucosamine PTS permease (TRANS-RXN-167A), EC 2.7.1.191
   GLUM + Hpr-pi-phospho-L-histidines => D-Glucosamine phosphate + -His-  (system)
   Genes: NQ560_RS11000 [WP_005334318.1]

146. xanthine:H+ symporter XanQ;xanthine:H+ symporter XanP (RXN-5076)
   <=>
   Genes: NQ560_RS07030 [WP_005332984.1] or NQ560_RS05295 [WP_005335668.1]

147. taurine ABC transporter (ABC-64-RXN)
   ATP + H2O => ADP + H+ + phosphate  (system)
   Genes: NQ560_RS04375 [WP_005330702.1] or NQ560_RS07120 [WP_005332946.1] or WP_040015565.1

148. putrescine/spermidine ABC transporter;transport of putresince (ABC-25-RXN)
   ATP + H2O => ADP + H+ + phosphate  (system)
   Genes: NQ560_RS00450 [WP_005331830.1] or NQ560_RS08980 [WP_040015300.1] or NQ560_RS08990 [WP_040015301.1] or NQ560_RS08985 [WP_052302905.1]

149. serine/threonine:Na+ symporter (RXN0-4083)
   <=>
   Genes: sstT [WP_040015576.1]

150. ferric coprogen ABC transporter (TRANS-RXN-297)
   ATP + H2O => ADP + H+ + phosphate  (system)
   Genes: NQ560_RS10560 [WP_005334151.1]

151. L-glutamate:H+ symporter (TRANS-RXN-162)
   <=>
   Genes: WP_005334110.1 or NQ560_RS10625 [WP_005334178.1]

152. uracil:H+ symporter;uracil:H+ symporter UraA (TRANS-RXN-132)
   <=>
   Genes: uraA [WP_005331067.1]

153. Fe2+:H+ antiporter (RXN0-6)
   <=>
   Genes: NQ560_RS13320 [WP_040015500.1]

154. vitamin B12 ABC transporter (ABC-5-RXN)
   ATP + H2O => ADP + H+ + phosphate  (system)
   Genes: NQ560_RS10565 [WP_005334153.1]

155. Cu+ exporting P-type ATPase (TRANS-RXN0-207)
   ATP + H2O => ADP + H+ + phosphate  (system)
   Genes: NQ560_RS02495 [WP_005336086.1] or NQ560_RS08320 [WP_040015219.1]

156. methionine transport (RXN0-4522)
   ATP + H2O => ADP + H+ + phosphate  (system)
   Genes: NQ560_RS13155 [WP_005333335.1] or ftsE [WP_005334486.1] or NQ560_RS02765 [WP_005335989.1]

157. cefoperazone ABC exporter (TRANS-RXN-366), EC 7.6.2.2
   ATP + H2O => ADP + H+ + phosphate  (system)
   Genes: NQ560_RS03905 [WP_005331024.1] or NQ560_RS06510 [WP_005331507.1] or NQ560_RS12860 [WP_005333483.1]

158. urate:H+ symporter (TRANS-RXN0-530)
   <=>
   Genes: NQ560_RS07030 [WP_005332984.1]

159. L-methionine S-oxide transport (TRANS-RXN0-511)
   ATP + H2O => ADP + H+ + phosphate  (system)
   Genes: NQ560_RS13155 [WP_005333335.1] or ftsE [WP_005334486.1] or NQ560_RS02765 [WP_005335989.1]

160. transport of beta-D-galactose (ABC-18-RXN)
   ATP + H2O => ADP + H+ + phosphate  (system)
   Genes: NQ560_RS00665 [WP_005331906.1] or NQ560_RS02260 [WP_005332184.1] or NQ560_RS12450 [WP_005333629.1] or NQ560_RS12445 [WP_005333643.1] or NQ560_RS12425 [WP_005333649.1]

161. beta-D-galactofuranosidase (RXN-18818)
   p-nitrophenyl-beta-D-galactofuranoside + H2O => D-Galf + 4-nitrophenol + H+  (system)
   Genes: NQ560_RS04465 [WP_005335295.1]

162. galactofuranosemannan beta-D-galactofuranosidase (RXN-18817)
   Galactofuranosemannans + 5 H2O => Aspergilus-galactomannan-core + 5 D-Galf  (system)
   Genes: NQ560_RS04465 [WP_005335295.1]

163. choline:H+ symporter (TRANS-RXN-99)
   <=>
   Genes: NQ560_RS09785 [WP_005330169.1]

164. L-arabinose exporter (TRANS-RXN-40)
   <=>
   Genes: NQ560_RS05230 [WP_005335635.1]

165. D-cystine ABC transporter (TRANS-RXN-290)
   ATP + H2O => ADP + H+ + phosphate  (system)
   Genes: NQ560_RS09170 [WP_005331259.1] or NQ560_RS09175 [WP_005331261.1] or NQ560_RS09180 [WP_005331262.1] or NQ560_RS02025 [WP_005332292.1] or NQ560_RS11215 [WP_005334387.1] or WP_040015685.1

166. homocystine ABC transporter (TRANS-RXN0-617)
   ATP + H2O => ADP + H+ + phosphate  (system)
   Genes: NQ560_RS09170 [WP_005331259.1] or NQ560_RS09175 [WP_005331261.1] or NQ560_RS09180 [WP_005331262.1] or NQ560_RS02025 [WP_005332292.1] or NQ560_RS11215 [WP_005334387.1] or WP_040015685.1

167. branched chain amino acid transporter BrnQ (TRANS-RXN-126A)
   <=>
   Genes: WP_040015281.1

168. djenkolate ABC transporter (TRANS-RXN0-508)
   ATP + H2O => ADP + H+ + phosphate  (system)
   Genes: NQ560_RS09170 [WP_005331259.1] or NQ560_RS09175 [WP_005331261.1] or NQ560_RS09180 [WP_005331262.1] or NQ560_RS02025 [WP_005332292.1] or NQ560_RS11215 [WP_005334387.1] or WP_040015685.1

169. transport of glycerol-3-phosphate (ABC-34-RXN)
   ATP + H2O => ADP + H+ + phosphate  (system)
   Genes: NQ560_RS11435 [WP_005334474.1] or NQ560_RS14635 [WP_005335055.1] or NQ560_RS14320 [WP_005335196.1]

170. Zn2+-exporting ATPase (RXN0-5205)
   ATP + H2O => ADP + H+ + phosphate  (system)
   Genes: NQ560_RS03665 [WP_005330967.1] or NQ560_RS11525 [WP_005334519.1] or NQ560_RS11535 [WP_154104237.1]

171. L-cystine:H+ symporter (TRANS-RXN-285)
   <=>
   Genes: NQ560_RS01285 [WP_005332073.1]

172. flavin mononucleotide (FMN) export (TRANS-RXN0-595)
   =>
   Genes: NQ560_RS13135 [WP_005333340.1]

173. 2-deoxy-D-glucose PTS permease (TRANS-RXN0-540), EC 2.7.1.199
   2-Deoxy-D-glucose + Hpr-pi-phospho-L-histidines => 2-deoxy-D-glucose 6-phosphate + -His-  (system)
   Genes: NQ560_RS11000 [WP_005334318.1]

174. maltotetraose ABC transporter (TRANS-RXN0-504), EC 7.5.2.1
   ATP + H2O => ADP + H+ + phosphate  (system)
   Genes: NQ560_RS12070 [WP_005333781.1] or NQ560_RS04495 [WP_005335318.1]

175. K+ transporter Kup;K+ transporter TrkH;K+ transporter TrkG (TRANS-RXN-3)
   <=>
   Genes: NQ560_RS10420 [WP_005334096.1]

176. trans-4-hydroxy-L-proline dehydratase (RXN-18502), EC 4.2.1.172
   trans-4-hydroxy-L-proline => (S)-1-pyrroline-5-carboxylate + H+ + H2O  (system)
   Genes: NQ560_RS00650 [WP_005331901.1]

177. jasmonoyl-L-isoleucine hydrolase (RXN-18484), EC 3.5.1.127
   (+)-7-epi-jasmonoyl-L-isoleucine + H2O => (+)-7-epi-jasmonate + L-isoleucine  (system)
   Genes: NQ560_RS10230 [WP_005334012.1] or NQ560_RS03875 [WP_040015284.1]
   Evidence: PMID 17291501

178. selenate ABC transporter;selenate  ABC transporter (TRANS-RXN0-478)
   ATP + H2O => ADP + H+ + phosphate  (system)
   Genes: NQ560_RS13575 [WP_005339492.1] or saoA [WP_040015563.1]

179. thiosulfate ABC transporter (ABC-7-RXN)
   ATP + H2O => ADP + H+ + phosphate  (system)
   Genes: NQ560_RS13575 [WP_005339492.1] or saoA [WP_040015563.1]

180. transporrt of a glucuronide (TRANS-RXN-98)
   <=>
   Genes: NQ560_RS05405 [WP_005330099.1]

181. ferrichrome ABC transporter (TRANS-RXN-298)
   ATP + H2O => ADP + H+ + phosphate  (system)
   Genes: NQ560_RS10560 [WP_005334151.1]

182. calmodulin-stimulated calcium-ATPase;plastid envelope ATPase;calcium-transporting ATPase;plasma membrane calcium-transporting ATPase;plasma membrane Ca2+-ATPase (TRANS-RXN-194)
   ATP + H2O => ADP + H+ + phosphate  (system)
   Genes: NQ560_RS00305 [WP_005331780.1]

183. D-mannose PTS permease (TRANS-RXN-165), EC 2.7.1.191
   D-Mannose + Hpr-pi-phospho-L-histidines => D-mannose-6-phosphate + -His-  (system)
   Genes: NQ560_RS11000 [WP_005334318.1]

184. proline:Na+ symporter (TRANS-RXN-118)
   <=>
   Genes: putP [WP_005336002.1]

185. beta-isopropylmalate dehydrogenase;3-isopropylmalate dehydrogenase (decarboxylating) (RXN-13158), EC 1.1.1.85
   (2R,3S)-3-isopropylmalate + NAD+ => 4-methyl-2-oxopentanoate + CO2 + NADH  (system)
   Genes: leuB [WP_005331145.1]

186. pyruvate:H+ symporter (TRANS-RXN-335)
   <=>
   Genes: NQ560_RS12320 [WP_005333689.1]

187. transport of a glycerophosphodiester (TRANS-RXN0-573)
   ATP + H2O => ADP + H+ + phosphate  (system)
   Genes: NQ560_RS11435 [WP_005334474.1] or NQ560_RS14635 [WP_005335055.1] or NQ560_RS14320 [WP_005335196.1]

188. L-carnitine:gamma-butyrobetaine antiporter (TRANS-RXN-100)
   <=>
   Genes: NQ560_RS05685 [WP_005331746.1]

189. transport of molybdate;molybdate ABC transporter (ABC-19-RXN)
   ATP + H2O => ADP + H+ + phosphate  (system)
   Genes: modB [WP_005331828.1] or NQ560_RS13575 [WP_005339492.1] or saoA [WP_040015563.1]

190. diaminopimelate ABC transporter (TRANS-RXN-291)
   ATP + H2O => ADP + H+ + phosphate  (system)
   Genes: NQ560_RS09170 [WP_005331259.1] or NQ560_RS09175 [WP_005331261.1] or NQ560_RS09180 [WP_005331262.1] or NQ560_RS02025 [WP_005332292.1] or NQ560_RS11215 [WP_005334387.1] or WP_040015685.1

191. flavin adenine dinucleotide (FAD) export (TRANS-RXN-272)
   =>
   Genes: NQ560_RS13135 [WP_005333340.1]

192. V-type Na+-translocating ATPase (3.6.3.15-RXN), EC 7.2.2.1
   ATP + H2O <=> ADP + H+ + phosphate  (system)
   Genes: NQ560_RS00625 [WP_005331890.1] or NQ560_RS14465 [WP_005335131.1]

193. branched chain amino acid transporter BrnQ (TRANS-RXN-126B)
   <=>
   Genes: WP_040015281.1

194. transport of alpha-D-galactofuranose (TRANS-RXN0-491)
   ATP + H2O => ADP + H+ + phosphate  (system)
   Genes: NQ560_RS02145 [WP_005332249.1] or NQ560_RS02140 [WP_005332252.1] or NQ560_RS02115 [WP_005332262.1] or NQ560_RS02130 [WP_040015415.1] or NQ560_RS02135 [WP_052302919.1]

195. transport of L-leucine;L-leucine transport (ABC-35-RXN), EC 7.4.2.2
   ATP + H2O => ADP + H+ + phosphate  (system)
   Genes: NQ560_RS03430 [WP_005330892.1] or NQ560_RS03440 [WP_005330896.1] or NQ560_RS03445 [WP_005330898.1] or NQ560_RS03425 [WP_040015271.1] or NQ560_RS03435 [WP_040015285.1]

196. transport of L-isoleucine (ABC-15-RXN), EC 7.4.2.2
   ATP + H2O => ADP + H+ + phosphate  (system)
   Genes: NQ560_RS03430 [WP_005330892.1] or NQ560_RS03440 [WP_005330896.1] or NQ560_RS03445 [WP_005330898.1] or NQ560_RS03435 [WP_040015285.1]

197. ribonucleoside triphosphate reductase activase (RNTRACTIV-RXN)
   Reduced-flavodoxins + Ribonuc-tri-P-reductases-inactive + S-Adenosyl-L-methionine => 5'-deoxyadenosine + FMNH + L-methionine + H+ + Ribonuc-tri-P-reductases-active  (system)
   Genes: nrdG [WP_005334363.1]

198. 2,3-diketo-L-gulonate:Na+ symporter (TRANS-RXN0-235)
   =>
   Genes: NQ560_RS13715 [WP_005330882.1] or NQ560_RS13705 [WP_005330884.1]

199. methionine transport (TRANS-RXN0-202)
   ATP + H2O => ADP + H+ + phosphate  (system)
   Genes: NQ560_RS13155 [WP_005333335.1] or ftsE [WP_005334486.1] or NQ560_RS02765 [WP_005335989.1]

200. homocystine:H+ symporter (TRANS-RXN-286)
   <=>
   Genes: NQ560_RS01285 [WP_005332073.1]

201. plasma membrane H+-ATPase;vacuolar H+-ATPase;H+-exporting ATPase (3.6.3.6-RXN), EC 7.1.2.1
   ATP + H2O => ADP + H+ + phosphate  (system)
   Genes: NQ560_RS14455 [WP_005335136.1]

202. transport of methyl-beta-D-galactoside (TRANS-RXN0-541)
   ATP + H2O => ADP + H+ + phosphate  (system)
   Genes: NQ560_RS00665 [WP_005331906.1] or NQ560_RS02260 [WP_005332184.1] or NQ560_RS12450 [WP_005333629.1] or NQ560_RS12445 [WP_005333643.1] or NQ560_RS12425 [WP_005333649.1]

203. propionate transporter (TRANS-RXN0-505)
   =>
   Genes: putP [WP_005336002.1]

204. transport of L-glutamine (ABC-12-RXN), EC 7.4.2.1
   ATP + H2O => ADP + H+ + phosphate  (system)
   Genes: WP_004845304.1 or NQ560_RS02030 [WP_005332291.1] or NQ560_RS02760 [WP_005335990.1]

205. lactulose galactohydrolase (RXN-17726)
   lactulose + H2O => D-Fructose + beta-D-galactopyranose  (system)
   Genes: NQ560_RS05400 [WP_040015191.1]

206. protein deglycase;L-lysine-N-1-hydroxypropan-2-one deglycase (RXN-17632), EC 3.5.1.124
   N(6)-(1-hydroxy-2-oxopropyl)-L-lysine residue + H2O => (R)-lactate + Protein-L-lysine  (system)
   Genes: NQ560_RS09320 [WP_005331330.1]

207. tryptophan synthase (TRYPSYN-RXN), EC 4.2.1.20
   (1S,2R)-1-C-(indol-3-yl)glycerol 3-phosphate + L-serine => D-glyceraldehyde 3-phosphate + L-tryptophan + H2O  (system)
   Genes: trpA [WP_005332224.1]

208. H+-exporting diphosphatase;vacuolar H+-PPase (TRANS-RXN-370), EC 7.1.3.1
   diphosphate + H2O => H+ + 2 phosphate  (system)
   Genes: NQ560_RS02780 [WP_005335985.1]

209. Na(+)-translocating NADH-quinone reductase (TRANS-RXN-214), EC 7.2.1.1
   NADH + H+ + UQ => NAD+ + UQH2  (system)
   Genes: NQ560_RS07280 [WP_005332884.1] or rsxE [WP_005332885.1] or NQ560_RS07265 [WP_040015481.1]

210. chenodeoxycholate 3alpha-dehydrogenase (RXN-17413), EC 1.1.1.392
   chenodeoxycholate + NADP+ <=> 7alpha-hydroxy-3-oxo-5beta-cholanate + NADPH + H+  (system)
   Genes: NQ560_RS05500 [WP_005330437.1]

211. cholate 3alpha-dehydrogenase (RXN-17412), EC 1.1.1.392
   cholate + NADP+ <=> 3-dehydrocholate + NADPH + H+  (system)
   Genes: NQ560_RS05500 [WP_005330437.1]
   Evidence: PMID 16299351

212. purine nucleoside phosphorylase;purine-nucleoside:phosphate ribosyltransferase (PNP-RXN), EC 2.4.2.1
   phosphate + Purine-Ribonucleosides <=> Purine-Bases + alpha-D-ribose-1-phosphate  (system)
   Genes: deoD [WP_005331146.1]

213. phosphoglycerol transferase (PGLYCEROLTRANSI-RXN), EC 2.7.8.20
   L-1-PHOSPHATIDYL-GLYCEROL + MDO-D-Glucoses <=> CPD-16400 + 1,2-Diacyl-sn-glycerol + H+  (system)
   Genes: NQ560_RS05675 [WP_005331748.1]

214. peptidyl-prolyl cis-trans isomerase;Peptidyl-prolyl cis-trans isomerase B (PEPTIDYLPROLYL-ISOMERASE-RXN), EC 5.2.1.8
   Peptidylproline (omega=180) <=> Peptidylproline (omega=0)  (system)
   Genes: tig [WP_005331329.1] or tig [WP_005333286.1]

215. oxaloacetate keto-enol-isomerase (OXALOACETATE-TAUTOMERASE-RXN), EC 5.3.2.2
   enol-oxaloacetate => oxaloacetate  (system)
   Genes: NQ560_RS00040 [WP_005334669.1]

216. selenocysteine lyase (SELENOCYSTEINE-LYASE-RXN), EC 4.4.1.16
   A(H2) + L-selenocysteine => an oxidized electron carrier + L-alanine + 2 H+ + selenide  (system)
   Genes: WP_005332407.1

217. 2-oxoglutarate reductase ((S)-2-hydroxyglutarate-forming) (RXN-16701), EC 1.1.1.399
   (S)-2-hydroxyglutarate + NAD+ <=> 2-oxoglutarate + NADH + H+  (system)
   Genes: NQ560_RS08885 [WP_005331141.1]

218. methylglyoxal synthase (METHGLYSYN-RXN), EC 4.2.3.3
   glycerone phosphate => methylglyoxal + phosphate  (system)
   Genes: NQ560_RS07660 [WP_005336385.1]

219. methylglyoxal reductase (RXN0-5213)
   methylglyoxal + NADH + H+ => acetol + NAD+  (system)
   Genes: NQ560_RS08755 [WP_005331084.1]

220. L(+)-tartrate dehydratase (LTARTDEHYDRA-RXN), EC 4.2.1.32
   L-tartrate => oxaloacetate + H2O  (system)
   Genes: ttdB [WP_005330521.1] or NQ560_RS00035 [WP_005334670.1] or ttdA [WP_040015236.1]

221. protein methylthiotransferase (RXN0-6366), EC 2.8.4.4
   A(H2) + Asp(-) + 2 S-Adenosyl-L-methionine + S-sulfanyl-[sulfur acceptor] => S-adenosyl-L-homocysteine + an oxidized electron carrier + 5'-deoxyadenosine + L-methionine + 2 H+ + 3-(methylsulfanyl)-L-aspartate residue + Unsulfurated-Sulfur-Acceptors  (system)
   Genes: rimO [WP_005331092.1]

222. cysteine desulfurtrase;cysteine desulfurase;L-cysteine desulfurase (RXN-12588), EC 2.8.1.7
   L-cysteine + Unsulfurated-Sulfur-Acceptors => L-alanine + S-sulfanyl-[sulfur acceptor]  (system)
   Genes: NQ560_RS05905 [WP_005331690.1] or WP_005332407.1 or nifS [WP_005332535.1]

223. isopentenyl-adenosine tRNA methylthiolase (RXN0-5063), EC 2.8.4.3
   2-methylthio-N-dimethylallyladenosine37 in tRNA + A(H2) + 2 S-Adenosyl-L-methionine + S-sulfanyl-[sulfur acceptor] => S-adenosyl-L-homocysteine + an oxidized electron carrier + 5'-deoxyadenosine + 2-methylsulfanyl-N6-dimethylallyladenosine37 in tRNA + L-methionine + 2 H+ + Unsulfurated-Sulfur-Acceptors  (system)
   Genes: mtaB [WP_005331683.1] or miaB [WP_040015445.1]

224. quinate dehydrogenase (RXN-7967), EC 1.1.1.282
   NAD(P)+ + L-quinate => 3-dehydroquinate + NADH-P-OR-NOP + H+  (system)
   Genes: aroE [WP_005331277.1]

225. glyoxal reductase (RXN-19387), EC 1.1.1.91
   glyoxal + NADH-P-OR-NOP + H+ => glycolaldehyde + NAD(P)+  (system)
   Genes: NQ560_RS06750 [WP_040015473.1]